One subsystem of AGORA2 Escherichia coli P0305260 1, a genome-scale metabolic model of Escherichia coli P0305260 1, version 2.01: 17 reactions and 9 genes.

1. 8-amino-7-oxononanoate synthase, EC 2.3.1.47
   L-alanine + proton + Pimeloyl-CoA <=> 8-Amino-7-oxononanoate + Carbon dioxide + Coenzyme A  (cytosol)

2. adenosylmethionine-8-amino-7-oxononanoate transaminase, EC 2.6.1.62
   8-Amino-7-oxononanoate + S-Adenosyl-L-methionine <=> S-Adenosyl-4-methylthio-2-oxobutanoate + 7,8-Diaminononanoate  (cytosol)
   Genes: 1125644.3.745.peg

3. dethiobiotin synthase, EC 6.3.3.3
   ATP + Carbon dioxide + 7,8-Diaminononanoate => ADP + Dethiobiotin + 3 proton + hydrogenphosphate  (cytosol)
   Genes: 1125644.3.1540.peg or 1125644.3.749.peg

4. Biotin synthase, EC 2.8.1.6
   S-Adenosyl-L-methionine + Dethiobiotin + Sulfur => Biotin + 5-Deoxyadenosine + proton + L-methionine  (cytosol)
   Genes: 1125644.3.746.peg

5. Biotin sulfoxide reductase, EC 1.-.-.-
   d-biotin d-sulfoxide + proton + Nicotinamide adenine dinucleotide - reduced => Biotin + Water + Nicotinamide adenine dinucleotide  (cytosol)
   Genes: ECP03052601_RS18350

6. Biotin sulfoxide reductase, EC 1.-.-.-
   d-biotin d-sulfoxide + proton + Nicotinamide adenine dinucleotide phosphate - reduced => Biotin + Water + Nicotinamide adenine dinucleotide phosphate  (cytosol)
   Genes: ECP03052601_RS18350

7. biotin-carboxyl-carrier-protein:carbon-dioxide ligase (ADP-forming)
   Holocarboxylase (biotin covalent bound to Lys residue of apoC) + ATP + Bicarbonate => ADP + Carboxybiotin-carboxyl-carrier protein + proton + hydrogenphosphate  (cytosol)
   Genes: ECP03052601_RS20965 and unknown gene and ECP03052601_RS16815 and ECP03052601_RS16810

8. Malonyl-CoA methyltransferase BioC, EC 2.1.1.197
   S-Adenosyl-L-methionine + Malonyl-CoA => S-Adenosyl-L-homocysteine + Malonyl-CoA methyl ester  (cytosol)

9. Malonyl-CoA condensation catalyzed by FabH
   proton + Malonyl-[acyl-carrier protein] + Malonyl-CoA methyl ester => 3-ketoglutaryl-ACP methyl ester + Carbon dioxide + Coenzyme A  (cytosol)

10. 3-ketoacyl-ACP-reductase (FabG)
   3-ketoglutaryl-ACP methyl ester + proton + Nicotinamide adenine dinucleotide phosphate - reduced => 3-hydroxyglutaryl-ACP methyl ester + Nicotinamide adenine dinucleotide phosphate  (cytosol)

11. 3-hydroxyacyl-ACP-dehydratase (FabZ)
   3-hydroxyglutaryl-ACP methyl ester => Enoylglutaryl-ACP methyl ester + Water  (cytosol)

12. Enoyl-ACP-reductase (FabI)
   Enoylglutaryl-ACP methyl ester + proton + Nicotinamide adenine dinucleotide phosphate - reduced => Glutaryl-ACP methyl ester + Nicotinamide adenine dinucleotide phosphate  (cytosol)

13. Glutaryl-ACP condensation catalyzed by FabB or FabF
   Glutaryl-ACP methyl ester + proton + Malonyl-[acyl-carrier protein] => 3-ketopimeloyl-ACP methyl ester + acyl carrier protein + Carbon dioxide  (cytosol)

14. 3-ketoacyl-ACP-reductase (FabG)
   3-ketopimeloyl-ACP methyl ester + proton + Nicotinamide adenine dinucleotide phosphate - reduced => 3-hydroxypimeloyl-ACP methyl ester + Nicotinamide adenine dinucleotide phosphate  (cytosol)

15. 3-hydroxyacyl-ACP-dehydratase (FabZ)
   3-hydroxypimeloyl-ACP methyl ester => Enoylpimeloyl-ACP methyl ester + Water  (cytosol)

16. Enoyl-ACP-reductase (FabI)
   Enoylpimeloyl-ACP methyl ester + proton + Nicotinamide adenine dinucleotide phosphate - reduced => Nicotinamide adenine dinucleotide phosphate + Pimeloyl-ACP methyl ester  (cytosol)

17. Cleavage of ester from pimeloyl-ACP methyl ester (BioH), EC 3.1.1.85
   Water + Pimeloyl-ACP methyl ester => proton + methanol + Pimeloyl-ACP  (cytosol)
   Genes: 1125644.3.3464_4.peg

Subsystem: Biotin metabolism